Lactobacillus brevis strain G101 (Tjmoutinho/Lactobacillus): Valine, leucine and isoleucine degradation
Organism: Levilactobacillus brevis
4 reactions and 2 genes.
The model file names no subsystems; reactions are grouped by the subsystem or pathway that their identifiers have in BiGG, VMH, KEGG or MetaCyc, so a group may be only a fragment of its pathway.

reaction | equation | compartment | EC | gene rule | PMID
(2S,3S)-3-hydroxy-2-methylbutanoyl-CoA:NAD+ oxidoreductase | NAD + 2-methyl-3-hydroxy-butyryl-CoA <-> NADH + H+ + 2-Methylacetoacetyl-CoA | cytosol | 1.1.1.178, 1.1.1.35 | 1580__SBML_DOTqSBML_DOT__peg_._603 or 1580__SBML_DOTqSBML_DOT__peg_._603 | -
acetyl-CoA:propanoyl-CoA 2-C-acetyltransferase | Acetyl-CoA + Propionyl-CoA <-> CoA + 2-Methylacetoacetyl-CoA | cytosol | 2.3.1.16, 2.3.1.9 | 1580__SBML_DOTqSBML_DOT__peg_._2183 | -
(2S,3S)-3-Hydroxy-2-methylbutanoyl-CoA hydro-liase | 2-methyl-3-hydroxy-butyryl-CoA -> H2O + Tiglyl-CoA | cytosol | 4.2.1.17 | - | -
L-leucine:NAD+ oxidoreductase(deaminating) | H2O + NAD + L-Leucine -> NADH + NH3 + H+ + 4MOP | cytosol | 1.4.1.9 | - | -